L_lactis_NZ9000 (DriesClose/Validation-PaRMMoSaHN): pyrimidine deoxyribonucleosides salvage
Organism: an organism or community that the file does not name
11 reactions and 3 genes.

1. ATP:adenosine 5'-phosphotransferase (rxn00134_c0), EC 2.7.1.74
   ATP + Adenosine -> H+ + ADP + AMP  (cytosol)
   KEGG R00185; MetaNetX MNXR95456

2. ATP:thymidine 5'-phosphotransferase (rxn01143_c0), EC 2.7.1.145, 2.7.1.21, 2.7.1.75
   ATP + Thymidine -> H+ + ADP + dTMP  (cytosol)
   Genes: KDHFCO_02955
   KEGG R01567; MetaNetX MNXR104885

3. TMDSf (rxn11007_c0), EC 2.1.1.45
   5-10-Methylenetetrahydrofolate + dUMP + FMNH2 <-> H+ + FMN + Tetrahydrofolate + dTMP  (cytosol)
   Genes: KDHFCO_05035

4. ATP:deoxycitidine 5'-phosphotransferase (rxn01220_c0), EC 2.7.1.74
   ATP + Deoxycytidine -> H+ + ADP + dCMP  (cytosol)
   KEGG R01666; MetaNetX MNXR95433

5. Cytidine aminohydrolase (rxn01368_c0), EC 3.5.4.5, 3.5.4.14
   H2O + H+ + Cytidine -> NH3 + Uridine  (cytosol)
   Genes: KDHFCO_05575
   KEGG R01878; MetaNetX MNXR97039

6. NTP:deoxycitidine 5'-phosphotransferase (rxn01668_c0), EC 2.7.1.74
   NTP + Deoxycytidine -> H+ + NDP + dCMP  (cytosol)
   KEGG R02321; MetaNetX MNXR107442

7. Deoxycytidine aminohydrolase (rxn01800_c0), EC 3.5.4.5, 3.5.4.14
   H2O + H+ + Deoxycytidine -> NH3 + Deoxyuridine  (cytosol)
   Genes: KDHFCO_05575
   KEGG R02485; MetaNetX MNXR97207

8. ATP:deoxyuridine 5'-phosphotransferase (rxn01518_c0), EC 2.7.1.145, 2.7.1.21, 2.7.1.75
   ATP + Deoxyuridine -> H+ + ADP + dUMP  (cytosol)
   Genes: KDHFCO_02955
   KEGG R02099; MetaNetX MNXR97817

9. 5,10-Methylenetetrahydrofolate:dUMP C-methyltransferase (rxn01520_c0), EC 2.1.1.45
   5-10-Methylenetetrahydrofolate + dUMP -> Dihydrofolate + dTMP  (cytosol)
   Genes: KDHFCO_05035
   KEGG R02101; MetaNetX MNXR104889

10. 5'-deoxy-5-fluorocytidine aminohydrolase (rxn11749_c0), EC 3.5.4.5, 3.5.4.14
   H2O + H+ + 5'-Deoxy-5-fluorocytidine -> NH3 + Doxifluridine  (cytosol)
   Genes: KDHFCO_05575
   KEGG R08221; MetaNetX MNXR111785

11. ATP:5-fluorodeoxyuridine 5'-phosphotransferase (rxn11761_c0), EC 2.7.1.145, 2.7.1.21, 2.7.1.75
   ATP + Floxuridine -> ADP + 5-Fluorodeoxyuridine monophosphate  (cytosol)
   Genes: KDHFCO_02955
   KEGG R08233; MetaNetX MNXR111793

Genes: KDHFCO_02955, KDHFCO_05575, KDHFCO_05035